One subsystem of EMBL GEMs Corynebacterium variabile NRRL B 4201, a genome-scale metabolic model of Corynebacterium variabile NRRL B 4201: 15 reactions and 2 genes.
The model file names no subsystems; reactions are grouped by the subsystem or pathway that their identifiers have in BiGG, VMH, KEGG or MetaCyc, so a group may be only a fragment of its pathway.

1. Ketogluconate transport via diffusion  extracellular to periplasm
   2-Dehydro-D-gluconate [extracellular space] ⇌ 2-Dehydro-D-gluconate [periplasm]

2. 4-hydroxybenzaldehyde transport via diffusion (extracellular to periplasm)
   4-Hydroxybenzaldehyde [extracellular space] ⇌ 4-Hydroxybenzaldehyde [periplasm]

3. Adenosine transport via diffusion (extracellular to periplasm)
   Adenosine [extracellular space] ⇌ Adenosine [periplasm]

4. Arsenate transporter (extracellular to periplasm)
   Arsenate [extracellular space] ⇌ Arsenate [periplasm]

5. Benzaldehyde transport via diffusion (Extra-organism to periplasm)
   Benzaldehyde [periplasm] ⇌ Benzaldehyde [extracellular space]

6. Benzoate transport via diffusion (extracellular to periplasm)
   Benzoate [extracellular space] ⇌ Benzoate [periplasm]

7. Catechol transport via diffusion  extracellular to periplasm
   Catechol [extracellular space] ⇌ Catechol [periplasm]

8. CHOLS LPAREN ex RPAREN
   Choline sulfate [extracellular space] ⇌ Choline sulfate [periplasm]
   Genes: WP_030202391.1

9. Deoxyadenosine transport via diffusion (extracellular to periplasm)
   Deoxyadenosine [extracellular space] ⇌ Deoxyadenosine [periplasm]

10. Deoxycytidine transport via diffusion (extracellular to periplasm)
   Deoxycytidine [extracellular space] ⇌ Deoxycytidine [periplasm]

11. 4-hydroxyphenylacetate transport via diffusion (extracellular to periplasm)
   4-Hydroxyphenylacetate [extracellular space] ⇌ 4-Hydroxyphenylacetate [periplasm]
   Genes: WP_030146340.1

12. Inosine transport via diffusion (extracellular to periplasm)
   Inosine [extracellular space] ⇌ Inosine [periplasm]

13. Maltohexaose transport via diffusion (extracellular to periplasm) irreversible
   Maltohexaose [extracellular space] → Maltohexaose [periplasm]

14. Protoheme transport irreversible out via diffusion (periplasm to extracellular)
   Protoheme [periplasm] → Protoheme [extracellular space]

15. Uridine transport via diffusion (extracellular to periplasm)
   Uridine [extracellular space] ⇌ Uridine [periplasm]

Genes: WP_030202391.1, WP_030146340.1

Subsystem: Transport, Outer Membrane